Unassigned in Bifidobacterium dentium ATCC 27678
Subsystem of AGORA 1.03 Bifidobacterium dentium ATCC 27678, a genome-scale metabolic model of Bifidobacterium dentium ATCC 27678. It holds 4 reactions and 3 genes.

- D-Glyceraldehyde + H2O + NAD+ <=> D-glycerate + 2 H+ + NADH in the cytosol. D-Glyceraldehyde:NAD+ Oxidoreductase Ec:1.2.1.3, encoded by 6666666.58910.peg.830.
- ATP + D-glycerate => 3-Phospho-D-glycerate + ADP + H+ in the cytosol. ATP:(R)-Glycerate 3-Phosphotransferase Ec:2.7.1.31, encoded by 6666666.58910.peg.1588.
- Isocitrate + NADP+ <=> oxalatosuccinate(3-) + H+ + NADPH in the cytosol. Isocitrate:NADP+ Oxidoreductase (Decarboxylating) Ec:1.1.1.42, encoded by 6666666.58910.peg.1758.
- oxalatosuccinate(3-) + H+ => 2-Oxoglutarate + CO2 in the cytosol. Oxalosuccinate:NADP+ Oxidoreductase (Decarboxylating) Ec:1.1.1.42, encoded by 6666666.58910.peg.1758.

Genes: 6666666.58910.peg.1758, 6666666.58910.peg.1588, 6666666.58910.peg.830